Fatty acid oxidation in Staphylococcus aureus M0200
Subsystem of AGORA2 Staphylococcus aureus M0200, a genome-scale metabolic model of Staphylococcus aureus M0200, version 2.01. It holds 9 reactions and 8 genes.

- Acetyl-CoA + Butanoyl-CoA <-> 3-Oxohexanoyl-CoA + CoA in the cytosol. acetyl-CoA C-acyltransferase (butanoyl-CoA) (r) (EC 2.3.1.16), encoded by (UGC_RS09100 or UGC_RS10360 or UGC_RS08505) or (UGC_RS10360 or UGC_RS09100).
- Acetyl-CoA + Hexanoyl-CoA (n-C6:0CoA) <-> 3-Oxooctanoyl-CoA + CoA in the cytosol. acetyl-CoA C-acyltransferase (hexanoyl-CoA) (r) (EC 2.3.1.16), encoded by UGC_RS09100 or UGC_RS10360 or UGC_RS08505.
- Acetyl-CoA + Octanoyl-CoA (n-C8:0CoA) <-> 3-Oxodecanoyl-CoA + CoA in the cytosol. acetyl-CoA C-acyltransferase (octanoyl-CoA) (r) (EC 2.3.1.16), encoded by UGC_RS08505 or UGC_RS10360 or UGC_RS09100.
- Acetyl-CoA + Decanoyl-CoA (n-C10:0CoA) <-> 3-Oxododecanoyl-CoA + CoA in the cytosol. acetyl-CoA C-acyltransferase (decanoyl-CoA) (r) (EC 2.3.1.16), encoded by UGC_RS09100 or UGC_RS10360 or UGC_RS08505.
- Acetyl-CoA + Dodecanoyl-CoA (n-C12:0CoA) <-> 3-Oxotetradecanoyl-CoA + CoA in the cytosol. acetyl-CoA C-acyltransferase (dodecanoyl-CoA) (r) (EC 2.3.1.16), encoded by UGC_RS09100 or UGC_RS10360 or UGC_RS08505.
- Acetyl-CoA + Tetradecanoyl-CoA (n-C14:0CoA) <-> 3-oxopalmitoyl-CoA(4-) + CoA in the cytosol. acetyl-CoA C-acyltransferase (tetradecanoyl-CoA) (r) (EC 2.3.1.16), encoded by UGC_RS08505 or UGC_RS10360 or UGC_RS09100.
- Acetyl-CoA + ATP + Bicarbonate -> ADP + H+ + Malonyl-CoA + phosphate in the cytosol. Acetyl Coenzyme A Carboxylase (EC 6.4.1.2), encoded by UGC_RS15640 or UGC_RS15645.
- acyl carrier protein + Malonyl-CoA <-> CoA + Malonyl-[acyl-carrier protein] in the cytosol. Malonyl Coenzyme A-Acp Transacylase (EC 2.3.1.85), encoded by UGC_RS13500.
- acyl carrier protein + Acetyl-CoA <-> Acetyl-ACP + CoA in the cytosol. Acetyl Coenzyme A Acp Transacylase (EC 2.3.1.38), encoded by UGC_RS12295 and UGC_RS12290.

Genes: UGC_RS09100, UGC_RS10360, UGC_RS08505, UGC_RS15640, UGC_RS15645, UGC_RS12295, UGC_RS12290, UGC_RS13500